Cardiolipin Biosynthesis CL(22:5(4Z,7Z,10Z,13Z,16Z)/20:2(11Z,14Z)/18:1(9Z)/20:2(11Z,14Z)) (SMP0713576)

Organism: Rattus norvegicus
Category: Metabolite Pathway / Metabolic

Description:
Cardiolipin (CL) is an important component of the inner mitochondrial membrane where it constitutes about 20% of the total lipid composition. It is essential for the optimal function of numerous enzymes that are involved in mitochondrial energy metabolism (Wikipedia). Cardiolipin biosynthesis occurs mainly in the mitochondria, but there also exists an alternative synthesis route for CDP-diacylglycerol that takes place in the endoplasmic reticulum. This second route may supplement this pathway. All membrane-localized enzymes are coloured dark green in the image. First, dihydroxyacetone phosphate (or glycerone phosphate) from glycolysis is used by the cytosolic enzyme glycerol-3-phosphate dehydrogenase [NAD(+)] to synthesize sn-glycerol 3-phosphate. Second, the mitochondrial outer membrane enzyme glycerol-3-phosphate acyltransferase esterifies an acyl-group to the sn-1 position of sn-glycerol 3-phosphate to form 1-acyl-sn-glycerol 3-phosphate (lysophosphatidic acid or LPA). Third, the enzyme 1-acyl-sn-glycerol-3-phosphate acyltransferase converts LPA into phosphatidic acid (PA or 1,2-diacyl-sn-glycerol 3-phosphate) by esterifying an acyl-group to the sn-2 position of the glycerol backbone. PA is then transferred to the inner mitochondrial membrane to continue cardiolipin synthesis. Fourth, magnesium-dependent phosphatidate cytidylyltransferase catalyzes the conversion of PA into CDP-diacylglycerol. Fifth, CDP-diacylglycerol--glycerol-3-phosphate 3-phosphatidyltransferase synthesizes phosphatidylglycerophosphate (PGP). Sixth, phosphatidylglycerophosphatase and protein-tyrosine phosphatase dephosphorylates PGP to form phosphatidylglycerol (PG). Last, cardiolipin synthase catalyzes the synthesis of cardiolipin by transferring a phosphatidyl group from a second CDP-diacylglycerol to PG. It requires a divalent metal cation cofactor.

References:
PMID 15057822, PMID 22673903, PMID 15489334, PMID 15632090